complex N-linked glycan biosynthesis (vertebrates) in an organism or community that the file does not name
Subsystem of Generated from BioCyc Pathway/Genome Database (bernardnguyen/RetSynth), a genome-scale metabolic model of an organism or community that the file does not name. It holds 7 reactions and 11 genes.

- UDP-N-acetyl-alpha-D-glucosamine + a (mannosyl)5-N-glycan -> H+ + a (mannosyl)5-(N-acetylglucosaminyl)-N-glycan + UDP in the CCO-CYTOSOL. 2.4.1.101-RXN, encoded by HS05528.
- a (mannosyl)5-(N-acetylglucosaminyl)-N-glycan + 2 H2O -> N4-{N-acetyl-beta-D-glucosaminyl-(1,2)-alpha-D-mannosyl-(1,3)-[alpha-D-mannosyl-(1,6)]-beta-D-mannosyl-(1,4)-N-acetyl-beta-D-glucosaminyl-(1,4)-N-acetyl-beta-D-glucosaminyl}-protein-L-asparagine + 2 alpha-D-mannopyranose in the CCO-CYTOSOL. 3.2.1.114-RXN, encoded by (HS11961) or (HS03629).
- UDP-N-acetyl-alpha-D-glucosamine + N4-{N-acetyl-beta-D-glucosaminyl-(1,2)-alpha-D-mannosyl-(1,3)-[alpha-D-mannosyl-(1,6)]-beta-D-mannosyl-(1,4)-N-acetyl-beta-D-glucosaminyl-(1,4)-N-acetyl-beta-D-glucosaminyl}-protein-L-asparagine -> N4-{N-acetyl-beta-D-glucosaminyl-(1,2)-alpha-D-mannosyl-(1,3)-[N-acetyl-beta-D-glucosaminyl-(1,2)-alpha-D-mannosyl-(1,6)]-beta-D-mannosyl-(1,4)-N-acetyl-beta-D-glucosaminyl-(1,4)-N-acetyl-beta-D-glucosaminyl}-protein-L-asparagine + UDP + H+ in the CCO-CYTOSOL. 2.4.1.143-RXN, encoded by HS09725.
- UDP-N-acetyl-alpha-D-glucosamine + N4-{N-acetyl-beta-D-glucosaminyl-(1,2)-alpha-D-mannosyl-(1,3)-[N-acetyl-beta-D-glucosaminyl-(1,2)-alpha-D-mannosyl-(1,6)]-beta-D-mannosyl-(1,4)-N-acetyl-beta-D-glucosaminyl-(1,4)-N-acetyl-beta-D-glucosaminyl}-protein-L-asparagine -> [(2),(4),(2)]-N-linked glycan + UDP + H+ in the CCO-CYTOSOL. 2.4.1.144-RXN, encoded by HS05168.
- UDP-N-acetyl-alpha-D-glucosamine + N4-{N-acetyl-beta-D-glucosaminyl-(1,2)-alpha-D-mannosyl-(1,3)-[N-acetyl-beta-D-glucosaminyl-(1,2)-alpha-D-mannosyl-(1,6)]-beta-D-mannosyl-(1,4)-N-acetyl-beta-D-glucosaminyl-(1,4)-N-acetyl-beta-D-glucosaminyl}-protein-L-asparagine -> [(2,4),(2)]-N-linked glycan + UDP + H+ in the CCO-CYTOSOL. 2.4.1.145-RXN, encoded by (HS00017) or (HS08564) or (HS01024).
- UDP-N-acetyl-alpha-D-glucosamine + [(2,4),(2)]-N-linked glycan -> [(2,4),(2,6)]-N-linked glycan + H+ + UDP in the CCO-CYTOSOL. 2.4.1.155-RXN, encoded by (HS14864) or (HS15606) or (HS07793).
- UDP-N-acetyl-alpha-D-glucosamine + [(2,4),(2,6)]-N-linked glycan -> a [(2,4),(2,4,6)]-N-linked glycan + H+ + UDP in the CCO-CYTOSOL. 2.4.1.201-RXN, no gene assigned.

Genes: HS05528, HS14864, HS15606, HS07793, HS11961, HS03629, HS05168, HS09725, HS00017, HS08564, HS01024